A KEGG organism pathway
Organism: Promicromonospora sp. MS192 (Prokaryotes > Bacteria > Actinomycetota > Promicromonospora)
Genes are placed on KEGG's reference pathway by orthology. The organism may not use every step.
Only part of this genome's gene assignments is listed here.

Reactions
* 2-Dehydro-3-deoxy-D-arabino-heptonate 7-phosphate => 3-Dehydroquinate. 2-Dehydro-3-deoxy-D-arabino-heptonate 7-phosphate <=> 3-Dehydroquinate + Orthophosphate (R03083, EC 4.2.3.4). Catalysed by 3-dehydroquinate synthase: aroB (ACO229_09355).
* Shikimate 3-phosphate <=> 5-O-(1-Carboxyvinyl)-3-phosphoshikimate. Phosphoenolpyruvate + Shikimate 3-phosphate <=> Orthophosphate + 5-O-(1-Carboxyvinyl)-3-phosphoshikimate (R03460, EC 2.5.1.19). Catalysed by 3-phosphoshikimate 1-carboxyvinyltransferase: aroA (ACO229_16930).
* 5-O-(1-Carboxyvinyl)-3-phosphoshikimate => Chorismate. 5-O-(1-Carboxyvinyl)-3-phosphoshikimate <=> Chorismate + Orthophosphate (R01714, EC 4.2.3.5). Catalysed by chorismate synthase: aroC (ACO229_09365).
* Chorismate => Anthranilate. Chorismate + Ammonia <=> Anthranilate + Pyruvate + H2O (R00985, EC 4.1.3.27). Catalysed by anthranilate synthase component I: ACO229_05690.
* Chorismate => Anthranilate. Chorismate + L-Glutamine <=> Anthranilate + Pyruvate + L-Glutamate (R00986, EC 4.1.3.27). Catalysed by anthranilate synthase component I: ACO229_05690.
* Indoleglycerol phosphate <=> L-Tryptophan. L-Serine + Indoleglycerol phosphate <=> L-Tryptophan + D-Glyceraldehyde 3-phosphate + H2O (R02722, EC 4.2.1.20). Catalysed by tryptophan synthase alpha chain: trpA (ACO229_05725).
* Indoleglycerol phosphate <=> Indole. Indoleglycerol phosphate <=> Indole + D-Glyceraldehyde 3-phosphate (R02340, EC 4.2.1.20). Catalysed by tryptophan synthase alpha chain: trpA.
* Indole => L-Tryptophan. L-Serine + Indole <=> L-Tryptophan + H2O (R00674, EC 4.2.1.20). Catalysed by tryptophan synthase alpha chain: trpA.

The pathway described above: Phenylalanine, tyrosine and tryptophan biosynthesis - Promicromonospora sp. MS192
KEGG pathway proz00400
Class: Metabolism > Amino acid metabolism
